One subsystem of SRR9205698.asm1 (Gibbons-Lab/2021_microbiome_course_data), a genome-scale metabolic model of an organism or community that the file does not name: 6 reactions and 4 genes.
The model file names no subsystems; reactions are grouped by the subsystem or pathway that their identifiers have in BiGG, VMH, KEGG or MetaCyc, so a group may be only a fragment of its pathway.

- Sn-Glycero-3-phosphocholine + H2O -> Choline + Glycerol 3-phosphate + H+ in the extracellular space. Glycerophosphodiester phosphodiesterase (Glycerophosphocholine), encoded by k141_1_55 or k141_28_16.
- Glycerophosphoglycerol + H2O -> Glycerol 3-phosphate + Glycerol + H+ in the extracellular space. Glycerophosphodiester phosphodiesterase (Glycerophosphoethanolamine), encoded by k141_1_55 or k141_28_16.
- Glycerophosphoserine + H2O -> Glycerol 3-phosphate + H+ + L-Serine in the extracellular space. Glycerophosphodiester phosphodiesterase (Glycerophosphoserine), encoded by k141_1_55 or k141_28_16.
- Glycerophosphoglycerol [extracellular space] + H2O [cytosol] -> Glycerol 3-phosphate [cytosol] + Glycerol [cytosol] + H+ [cytosol]. Glycerophosphodiester phosphodiesterase (Glycerophosphoglycerol), encoded by k141_1_55 or k141_28_16.
- ATP + Glycerol -> ADP + Glycerol 3-phosphate + H+ in the cytosol. Glycerol kinase (reversible), encoded by k141_28_76.
- H2O + NAD+ <-> AMP + NMN + 2 H+ in the cytosol. NAD diphosphatase, peroxisomal, encoded by k141_48_109.

Subsystem: Lipid Metabolism